Penicillin and cephalosporin biosynthesis in an organism or community that the file does not name
Subsystem of model with BCC7051 biomass (nachonase/corOryzae), a genome-scale metabolic model of an organism or community that the file does not name. It holds 4 reactions and 14 genes.

1. 2-hydroxyphenylacetate:CoA ligase (r0808)
   2-hydroxyphenylacetate + atp + CoA → amp + diphosphate + 2-hydroxyphenylacetyl-coa  (peroxisome)
   Genes: OAory_01077680
   Note: Included by getModelFromHomology

2. Phenylacetyl-CoA ligase (r1800)
   amp + phenylacetyl-coa + diphosphate → atp + CoA + phenylacetate  (cytosol)
   Genes: OAory_01006230 or OAory_01016960 or OAory_01077680
   Note: Included by getModelFromHomology

3. Isopenicillin N-CoA epimerase (r1808), EC 5.1.1.17
   isopenicillin n → penicillin n  (cytosol)
   Genes: OAory_01082010
   Note: Included by getModelFromHomology

4. Beta-lactamase (r1809), EC 3.5.2.6
   penicillins → penicillanic acid  (cytosol)
   Genes: OAory_01018900 or OAory_01021570 or OAory_01023880 or OAory_01040390 or OAory_01040760 or OAory_01041120 or OAory_01063060 or OAory_01073220 or OAory_01087190 or OAory_01113780
   Note: Included by getModelFromHomology

Genes: OAory_01077680, OAory_01006230, OAory_01016960, OAory_01082010, OAory_01018900, OAory_01021570, OAory_01023880, OAory_01040390, OAory_01040760, OAory_01041120, OAory_01063060, OAory_01073220, OAory_01087190, OAory_01113780